AGORA2 Escherichia coli KTE61: Nucleotide interconversion
Organism: Escherichia coli KTE61
87 reactions and 76 genes.

- 2,3-cyclic UMP(1-) + H2O -> 3-UMP(2-) + H+ in the cytosol. 2,3-Cyclic UMP 3-nucleotidohydrolase (EC 3.1.4.16), encoded by A1SU_RS00335.
- 2,3-Cyclic CMP + H2O -> 3-cmp + H+ in the cytosol. 2,3-Cyclic CMP 3-nucleotidohydrolase (EC 3.1.4.16), encoded by A1SU_RS00335.
- 2,3-Cyclic AMP + H2O -> 3-AMP(2-) + H+ in the cytosol. 2,3-Cyclic AMP 3-nucleotidohydrolase (EC 3.1.4.16), encoded by A1SU_RS00335.
- 2,3-Cyclic GMP + H2O -> 3-GMP + H+ in the cytosol. 2,3-Cyclic GMP 3-nucleotidohydrolase (EC 3.1.4.16), encoded by A1SU_RS00335.
- AMP + ATP <-> 2 ADP in the cytosol. Adenylate Kinase (EC 2.7.4.3), encoded by 1182668.3.616_17.peg.
- AMP + GTP <-> ADP + GDP in the cytosol. Adentylate Kinase (GTP) (EC 2.7.4.10, 2.7.4.4), encoded by 1182668.3.616_17.peg.
- ATP -> 3,5-cyclic AMP(1-) + Diphosphate in the cytosol. Adenylate Cyclase (EC 4.6.1.1), encoded by (WP_000281668.1 or A1SU_RS02730 or A1SU_RS06395) or (WP_000281668.1 or A1SU_RS06395 or A1SU_RS02730).
- 3,5-cyclic AMP(1-) + H2O -> AMP + H+ in the cytosol. 3, 5-Cyclic-Nucleotide Phosphodiesterase (EC 3.1.4.17, 3.1.4.53), encoded by A1SU_RS06495.
- ADPribose + H2O -> AMP + 2 H+ + alpha-D-Ribose 5-phosphate in the cytosol. ADPribose Diphosphatase (EC 3.6.1.13), encoded by A1SU_RS06485 or WP_000917117.1.
- AMP + H2O -> Adenine + alpha-D-Ribose 5-phosphate in the cytosol. AMP nucleosidase (EC 3.2.2.4), encoded by WP_001060244.1 or A1SU_RS12240.
- Adenine + H2O + H+ -> Hypoxanthine + Ammonium in the cytosol. adenine deaminase (EC 3.5.4.2), encoded by A1SU_RS03405 or WP_001065718.1.
- H2O + Hypoxanthine + NAD+ -> H+ + NADH + Xanthine in the cytosol. hypoxanthine dehydrogenase (EC 1.17.1.4), encoded by A1SU_RS20720 or A1SU_RS07580 or A1SU_RS07575 or A1SU_RS07570.
- phosphate + xanthosine <-> alpha-D-Ribose 1-phosphate + Xanthine in the cytosol. Purine-Nucleoside Phosphorylase (Xanthosine) (EC 2.4.2.-, 2.4.2.1), encoded by A1SU_RS22315 or A1SU_RS10050 or (WP_000224879.1 or WP_000084573.1).
- Adenosine + phosphate <-> Adenine + alpha-D-Ribose 1-phosphate in the cytosol. Purine-Nucleoside Phosphorylase (Adenosine) (EC 2.4.2.1), encoded by A1SU_RS22315 or A1SU_RS10050 or (WP_000224879.1 or WP_000084573.1).
- P(1),P(4)-bis(5-adenosyl) tetraphosphate(4-) + H2O -> 2 ADP + 2 H+ in the cytosol. Ap4A hydrolase (EC 3.6.1.41), encoded by A1SU_RS22000.
- H2O + adenosine 3,5-bismonophosphate(4-) -> AMP + phosphate in the cytosol. 3, 5-Bisphosphate Nucleotidase (EC 3.1.3.7, 3.1.3.97), encoded by A1SU_RS00330 or WP_001241872.1.
- 3,5-Cyclic nucleotide + H2O <-> Nucleoside 5-phosphate in the cytosol. 3,5-Cyclic-nucleotide 5-nucleotidohydrolase, encoded by A1SU_RS06495.
- ATP + Cytidine -> ADP + CMP + H+ in the cytosol. ATPcytidine 5-Phosphotransferase (EC 2.7.1.213, 2.7.1.48), encoded by A1SU_RS11875 or WP_001295424.1 or (WP_000808392.1 or A1SU_RS08090).
- Cytidine + GTP -> CMP + GDP + H+ in the cytosol. cytidine kinase (GTP) (EC 2.7.1.213, 2.7.1.48), encoded by A1SU_RS11875 or WP_001295424.1 or (WP_000808392.1 or A1SU_RS08090).
- ATP + CMP <-> ADP + CDP in the cytosol. Cytidylate Kinase (CMP) (EC 2.7.4.14, 2.7.4.25), encoded by A1SU_RS17700 or WP_000125016.1.
- AMP + CTP <-> ADP + CDP in the cytosol. adenylate kinase (CTP), encoded by 1182668.3.616_17.peg.
- ATP + CDP <-> ADP + CTP in the cytosol. Nucleoside-Diphosphate Kinase (ATP:CDP) (EC 2.7.4.6), encoded by A1SU_RS09520 or WP_000963837.1.
- CTP + H2O + H+ -> Ammonium + UTP in the cytosol. dCTP deaminase (EC 3.5.4.13), encoded by WP_001234767.1 or A1SU_RS11880.
- ATP + Ammonium + UTP -> ADP + CTP + 2 H+ + phosphate in the cytosol. CTP Synthase (NH3) (EC 6.3.4.2), encoded by A1SU_RS08205 or (WP_000207680.1 or A1SU_RS05820).
- CTP + Reduced thioredoxin -> dCTP + H2O + Oxidized thioredoxin in the cytosol. ribonucleoside-triphosphate reductase (CTP) (EC 1.17.4.2), encoded by A1SU_RS00235.
- AMP + dCTP <-> ADP + dCDP in the cytosol. adenylate kinase (dCTP), encoded by 1182668.3.616_17.peg.
- ATP + dCMP <-> ADP + dCDP in the cytosol. Cytidylate Kinase (dCMP) (EC 2.7.4.13, 2.7.4.14, 2.7.4.25), encoded by A1SU_RS17700 or WP_000125016.1.
- ATP + dCDP <-> ADP + dCTP in the cytosol. Nucleoside-Diphosphate Kinase (ATP:dCDP) (EC 2.7.4.6), encoded by A1SU_RS09520 or WP_000963837.1.
- dCTP + H2O + H+ -> dUTP + Ammonium in the cytosol. dCTP deaminase (EC 3.5.4.13), encoded by A1SU_RS11880 or WP_001234767.1.
- AMP + dUTP <-> ADP + dUDP in the cytosol. adenylate kinase (dUTP), encoded by 1182668.3.616_17.peg.
- ATP + dUDP <-> ADP + dUTP in the cytosol. Nucleoside-Diphosphate Kinase (ATP:dUDP) (EC 2.7.4.6), encoded by A1SU_RS09520 or WP_000963837.1.
- ATP + dUMP <-> ADP + dUDP in the cytosol. ATP:dUMP Phosphotransferase (EC 3.2.1.18), encoded by A1SU_RS00960 or A1SU_RS03495 or WP_001295237.1.
- Cytidine + UTP -> CMP + H+ + UDP in the cytosol. UTPcytidine 5-phosphotransferase (EC 2.7.1.48), encoded by A1SU_RS11875 or WP_001295424.1 or (A1SU_RS08090 or WP_000808392.1).
- ATP + UDP <-> ADP + UTP in the cytosol. Nucleoside-Diphosphate Kinase (ATP:UDP) (EC 2.7.4.6), encoded by 1182668.3.2786_16.peg.
- Reduced thioredoxin + UTP -> dUTP + H2O + Oxidized thioredoxin in the cytosol. ribonucleoside-triphosphate reductase (UTP) (EC 1.17.4.2), encoded by A1SU_RS00235.
- AMP + UTP <-> ADP + UDP in the cytosol. Uridine triphosphate:AMP phosphotransferase (EC 2.7.4.10), encoded by 1182668.3.616_17.peg.
- CDP + Reduced thioredoxin -> dCDP + H2O + Oxidized thioredoxin in the cytosol. Ribonucleoside-Diphosphate Reductase (CDP) (EC 1.17.4.1), encoded by A1SU_RS10840 or (A1SU_RS08820 and A1SU_RS08830 and A1SU_RS08825) or A1SU_RS10845.
- ATP + dGMP <-> ADP + dGDP in the cytosol. Deoxyguanylate Kinase (dGMP:ATP) (EC 2.7.4.12, 2.7.4.13, 2.7.4.8), encoded by (A1SU_RS00960 or A1SU_RS03495 or WP_001295237.1) or (WP_001295237.1 or A1SU_RS03495 or A1SU_RS00960).
- AMP + dGTP <-> ADP + dGDP in the cytosol. adenylate kinase (dGTP), encoded by 1182668.3.616_17.peg.
- ATP + dGDP <-> ADP + dGTP in the cytosol. Nucleoside-Diphosphate Kinase (ATP:dGDP) (EC 2.7.4.6), encoded by A1SU_RS09520 or WP_000963837.1.
- dGTP + H2O -> Deoxyguanosine + triphosphate(5-) in the cytosol. Nucleoside triphosphate tripolyhydrolase (EC 3.1.5.1), encoded by WP_000057067.1.
- AMP + triphosphate(5-) <-> ADP + Diphosphate in the cytosol. adenylate kinase (Inorganic triphosphate) (EC 2.7.4.3), encoded by WP_001220233.1 or A1SU_RS19875.
- ATP + Deoxyuridine -> ADP + dUMP + H+ in the cytosol. Deoxyuridine Kinase (ATP:Deoxyuridine) (EC 2.7.1.145, 2.7.1.21), encoded by (WP_000068077.1 or A1SU_RS16215) or WP_001173676.1.
- dUMP + 5,10-Methylenetetrahydrofolate -> 7,8-Dihydrofolate + dTMP in the cytosol. Thymidylate Synthase (EC 2.1.1.45), encoded by 1182668.3.3105_20.peg.
- ATP + dTMP -> ADP + dTDP in the cytosol. DTMP Kinase (EC 2.7.4.12, 2.7.4.13, 2.7.4.9), encoded by A1SU_RS16795 or WP_001257000.1.
- AMP + dTTP <-> ADP + dTDP in the cytosol. adenylate kinase (dTTP), encoded by 1182668.3.616_17.peg.
- ATP + dTDP <-> ADP + dTTP in the cytosol. Nucleoside-Diphosphate Kinase (ATP:dTDP) (EC 2.7.4.6), encoded by A1SU_RS09520 or WP_000963837.1.
- Deoxyuridine + phosphate <-> 2-Deoxy-D-ribose 1-phosphate + uracil in the cytosol. Deoxyuridine Phosphorylase (EC 2.4.2.1, 2.4.2.2, 2.4.2.3, 2.4.2.4), encoded by A1SU_RS22315 or (WP_000224879.1 or WP_000084573.1).
- Guanosine 3-diphosphate 5-triphosphate + H2O -> H+ + phosphate + Guanosine 3,5-bis(diphosphate) in the cytosol. guanosine-5-triphosphate,3-diphosphate diphosphatase (EC 3.6.1.40), encoded by WP_001295254.1 or A1SU_RS02870.
- H2O + Guanosine 3,5-bis(diphosphate) -> GDP + Diphosphate in the cytosol. guanosine-3,5-bis(diphosphate) 3-diphosphatase (EC 3.1.7.2), encoded by A1SU_RS08185 or A1SU_RS03485.
- H2O + Inosine -> Hypoxanthine + D-ribose in the cytosol. Inosine hydrolase (EC 3.2.2.8), encoded by (A1SU_RS11425 or A1SU_RS22095) or WP_001114529.1.
- ATP + GDP <-> ADP + GTP in the cytosol. Nucleoside-Diphosphate Kinase (ATP:GDP) (EC 2.7.4.6), encoded by A1SU_RS09520 or WP_000963837.1.
- ATP + dIDP <-> ADP + dITP(4-) in the cytosol. Nucleoside-Diphosphate Kinase (ATP:DIDP) (EC 2.7.4.6), encoded by WP_000963837.1.
- ATP + Nucleoside phosphate <-> ADP + Nucleoside diphosphate in the cytosol. ATP:nucleoside-phosphate phosphotransferase, encoded by WP_001295237.1 or A1SU_RS03495 or A1SU_RS00960.
- dAMP(2-) + H2O -> 2-deoxyadenosine + phosphate in the cytosol. 5-Nucleotidase (dAMP) (EC 3.1.3.5, 3.1.3.89), encoded by A1SU_RS19845.
- 2-deoxyadenosine + H2O + H+ -> Deoxyinosine + Ammonium in the cytosol. Deoxyadenosine Deaminase (EC 3.5.4.4), encoded by WP_000567490.1 or A1SU_RS14065.
- AMP + H2O -> Adenosine + phosphate in the cytosol. 5-Nucleotidase (AMP) (EC 3.1.3.5), encoded by A1SU_RS19845.
- Adenosine + ATP -> ADP + AMP + H+ in the cytosol. Adenosine Kinase (EC 2.7.1.20, 2.7.1.74), encoded by A1SU_RS21745 or WP_001269520.1.
- dGMP + H2O -> Deoxyguanosine + phosphate in the cytosol. 5-Nucleotidase (dGMP) (EC 3.1.3.5, 3.1.3.89), encoded by A1SU_RS19845.
- 3,5-cyclic GMP(1-) + H2O -> GMP + H+ in the cytosol. 3, 5-Cyclic-Nucleotide Phosphodiesterase (EC 3.1.4.17, 3.1.4.35), encoded by A1SU_RS06495.
- ATP + GMP <-> ADP + GDP in the cytosol. Guanylate Kinase (GMP:ATP) (EC 2.7.4.8), encoded by (WP_001295237.1 or A1SU_RS03495 or A1SU_RS00960) or (WP_001295237.1 or A1SU_RS03495 or A1SU_RS00960).
- dATP + GMP <-> dADP + GDP in the cytosol. guanylate kinase (GMPdATP) (EC 2.7.4.8), encoded by WP_001295237.1 or A1SU_RS03495 or A1SU_RS00960.
- AMP + dATP <-> ADP + dADP in the cytosol. adenylate kinase (dATP), encoded by 1182668.3.616_17.peg.
- ATP + dADP <-> ADP + dATP in the cytosol. Nucleoside-Diphosphate Kinase (ATP:dADP) (EC 2.7.4.6), encoded by A1SU_RS09520 or WP_000963837.1.
- ATP + dAMP(2-) <-> ADP + dADP in the cytosol. ATP:AMP Phosphotransferase Ec:2.7.4.11, encoded by A1SU_RS19875 or WP_001220233.1.
- GMP + 2 H+ + NADPH -> IMP + NADP+ + Ammonium in the cytosol. GMP Reductase (EC 1.7.1.7), encoded by 1182668.3.224.peg.
- L-aspartate + GTP + IMP -> N6-(1,2-Dicarboxyethyl)-AMP + GDP + 2 H+ + phosphate in the cytosol. Adenylosuccinate Synthase (EC 6.3.4.4), encoded by 1182668.3.4704.peg.
- H2O + IMP + NAD+ -> H+ + NADH + Xanthosine 5-phosphate in the cytosol. IMP Dehydrogenase (EC 1.1.1.205), encoded by 1182668.3.2774_19.peg.
- ATP + L-glutamine + H2O + Xanthosine 5-phosphate -> AMP + L-glutamate + GMP + 2 H+ + Diphosphate in the cytosol. GMP Synthase (EC 6.3.5.2), encoded by 1182668.3.2775_17.peg.
- GMP + H2O -> Guanosine + phosphate in the cytosol. 5-Nucleotidase (GMP) (EC 3.1.3.5), encoded by A1SU_RS19845.
- Guanosine + H2O -> Guanine + D-ribose in the cytosol. Guanosine ribohydrolase (EC 3.2.2.1), encoded by A1SU_RS22095 or A1SU_RS11425.
- ATP + Guanosine -> ADP + GMP + H+ in the cytosol. guanosine kinase (EC 2.7.1.73), encoded by A1SU_RS19860.
- Guanosine + H2O + H+ <-> Ammonium + xanthosine in the cytosol. Guanosine Aminohydrolase (EC 3.5.4.15), encoded by A1SU_RS12050.
- H2O + xanthosine -> D-ribose + Xanthine in the cytosol. Xanthosine hydrolase (EC 3.2.2.8), encoded by A1SU_RS11425 or A1SU_RS22095.
- H2O + Xanthosine 5-phosphate -> phosphate + xanthosine in the cytosol. 5-Nucleotidase (XMP) (EC 3.1.3.5), encoded by A1SU_RS19845.
- ADP + Reduced thioredoxin -> dADP + H2O + Oxidized thioredoxin in the cytosol. Ribonucleoside-Diphosphate Reductase (ADP) (EC 1.17.4.1), encoded by A1SU_RS10840 or (A1SU_RS08820 and A1SU_RS08830 and A1SU_RS08825) or A1SU_RS10845.
- GDP + Reduced thioredoxin -> dGDP + H2O + Oxidized thioredoxin in the cytosol. Ribonucleoside-Diphosphate Reductase (GDP) (EC 1.17.4.1), encoded by A1SU_RS10840 or (A1SU_RS08830 and A1SU_RS08820 and A1SU_RS08825) or A1SU_RS10845.
- Reduced thioredoxin + UDP -> dUDP + H2O + Oxidized thioredoxin in the cytosol. Ribonucleoside-Diphosphate Reductase (UDP) (EC 1.17.4.1), encoded by A1SU_RS10840 or (A1SU_RS08830 and A1SU_RS08820 and A1SU_RS08825) or A1SU_RS10845.
- ATP + Reduced thioredoxin -> dATP + H2O + Oxidized thioredoxin in the cytosol. ribonucleoside-triphosphate reductase (ATP) (EC 1.17.4.2), encoded by A1SU_RS00235.
- GTP + Reduced thioredoxin -> dGTP + H2O + Oxidized thioredoxin in the cytosol. ribonucleoside-triphosphate reductase (GTP) (EC 1.17.4.2), encoded by A1SU_RS00235.
- ATP + H+ + sulfate -> 5-adenylyl sulfate(2-) + Diphosphate in the cytosol. Sulfate Adenylyltransferase (EC 2.7.7.4), encoded by 1182668.3.3035_9.peg or 1182668.3.3036_10.peg.
- 5-adenylyl sulfate(2-) + ATP -> ADP + H+ + Phosphoadenosine phosphosulfate in the cytosol. Adenylyl-Sulfate Kinase (EC 2.7.1.25), encoded by 1182668.3.3034.peg.
- H2O + Phosphoadenosine phosphosulfate -> 5-adenylyl sulfate(2-) + phosphate in the cytosol. 3, 5-Bisphosphate Nucleotidase (Paps) (EC 3.1.3.7), encoded by WP_001241872.1.
- ATP + Thymidine -> ADP + dTMP + H+ in the cytosol. Thymidine Kinase (ATP:Thymidine) (EC 2.7.1.145, 2.7.1.21), encoded by (WP_000068077.1 or A1SU_RS16215) or WP_001173676.1.
- ATP + UMP <-> ADP + UDP in the cytosol. UMP Kinase (EC 2.7.4.14, 2.7.4.22, 2.7.4.4), encoded by (WP_001220233.1 or A1SU_RS19875) or (WP_001295237.1 or A1SU_RS03495 or A1SU_RS00960).
- Cytidine + ITP(3-) -> CMP + H+ + IDP(3-) in the cytosol. ITPcytidine 5-phosphotransferase (EC 2.7.4.14), encoded by (WP_000125016.1 or A1SU_RS17700) or (A1SU_RS08090 or WP_000808392.1).
- ATP + IDP(3-) <-> ADP + ITP(3-) in the cytosol. Nucleoside-Diphosphate Kinase (ATP:IDP) (EC 2.7.4.6), encoded by A1SU_RS09520 or WP_000963837.1.

Genes: A1SU_RS00335, A1SU_RS03405, WP_001065718.1, 1182668.3.616_17.peg, WP_001220233.1, A1SU_RS19875, WP_000281668.1, A1SU_RS02730, A1SU_RS06395, A1SU_RS21745, WP_001269520.1, A1SU_RS06485, WP_000917117.1, 1182668.3.3034.peg, 1182668.3.4704.peg, WP_001060244.1, A1SU_RS12240, A1SU_RS22000, A1SU_RS00330, WP_001241872.1, A1SU_RS06495, A1SU_RS08205, WP_000207680.1, A1SU_RS05820, A1SU_RS11875, WP_001295424.1, WP_000808392.1, A1SU_RS08090, WP_000125016.1, A1SU_RS17700, WP_000567490.1, A1SU_RS14065, A1SU_RS11880, WP_001234767.1, A1SU_RS00960, A1SU_RS03495, WP_001295237.1, A1SU_RS16795, WP_001257000.1, WP_000068077.1, A1SU_RS16215, WP_001173676.1, A1SU_RS22315, WP_000224879.1, WP_000084573.1, 1182668.3.224.peg, 1182668.3.2775_17.peg, A1SU_RS22095, A1SU_RS11425, A1SU_RS19860, WP_001295254.1, A1SU_RS02870, A1SU_RS20720, A1SU_RS07580, A1SU_RS07575, A1SU_RS07570, 1182668.3.2774_19.peg, WP_001114529.1, A1SU_RS09520, WP_000963837.1, 1182668.3.2786_16.peg, A1SU_RS19845, WP_000057067.1, A1SU_RS08185, A1SU_RS03485, A1SU_RS10050, A1SU_RS10840, A1SU_RS08820, A1SU_RS08830, A1SU_RS08825, A1SU_RS10845, A1SU_RS00235, 1182668.3.3035_9.peg, 1182668.3.3036_10.peg, 1182668.3.3105_20.peg, A1SU_RS12050